Citrate cycle (TCA cycle) in Ruminococcus gauvreauii
Subsystem of 438033.10 (emmamglass/ProbioticsAndWomensHealth), a genome-scale metabolic model of Ruminococcus gauvreauii. It holds 8 reactions and 9 genes.
The model file names no subsystems; reactions are grouped by the subsystem or pathway that their identifiers have in BiGG, VMH, KEGG or MetaCyc, so a group may be only a fragment of its pathway.
The model names genes by KEGG entries, such as ppan:ESD82_08030. These are probably homologs, not this organism's own genes.

- Q + Succinate <=> QH2 + Fumarate in the cytosol. Complex_II (EC 1.3.5.1), encoded by ppan:ESD82_08030.
- L-Malate <=> H2O + Fumarate in the cytosol. Fumarate Hydratase (EC 4.2.1.2), encoded by rgn:RGna_11595 or rho:RHOM_00065.
- ATP + Pyruvate + H2CO3 => ADP + Phosphate + Oxaloacetate + H+ in the cytosol. Pyruvic Carboxylase (EC 6.4.1.1), encoded by amij:EQM06_04660 or amic:Ami3637_01670.
- H2O + Acetyl-CoA + Oxaloacetate => CoA + H+ + Citrate in the cytosol. Citrate Synthase (EC 2.3.3.1, 2.3.3.16, 2.3.3.3), encoded by eel:EUBELI_00356 or bpro:PMF13cell1_04869.
- Citrate <=> H2O + cis-Aconitate in the cytosol. Aconitate Hydratase (EC 4.2.1.3, 4.2.1.4), encoded by bprl:CL2_10780.
- cis-Aconitate + H2O <=> Isocitrate in the cytosol. Aconitate Hydratase, Cytoplasmic, Putative / Citrate Hydro-Lyase/Aconitase, Putative (EC 4.2.1.3), encoded by bprl:CL2_10780.
- NADP + Isocitrate <=> NADPH + H+ + Oxalosuccinate in the cytosol. Isocitrate:Nadp+ Oxidoreductase (EC 1.1.1.42), encoded by bfi:CIY_17990.
- Oxalosuccinate + H+ => CO2 + 2-Oxoglutarate in the cytosol. IDH (ambiguous) (EC 1.1.1.42, 4.1.1.-), encoded by bfi:CIY_17990.

Genes: ppan:ESD82_08030, amij:EQM06_04660, amic:Ami3637_01670, bprl:CL2_10780, rgn:RGna_11595, rho:RHOM_00065, bfi:CIY_17990, eel:EUBELI_00356, bpro:PMF13cell1_04869